SRR9220588.asm1 (Gibbons-Lab/2021_microbiome_course_data): Sulfur metabolism
Organism: an organism or community that the file does not name
4 reactions and 5 genes.
The model file names no subsystems; reactions are grouped by the subsystem or pathway that their identifiers have in BiGG, VMH, KEGG or MetaCyc, so a group may be only a fragment of its pathway.

1. Adenosine 5'-phosphosulfate reductase;, EC 1.8.4.10
   Adenosine 5'-phosphosulfate + Reduced thioredoxin => AMP + 2 H+ + Sulfite + Oxidized thioredoxin  (cytosol)
   Genes: k141_108_16 or k141_270_63 or k141_78_16

2. Adenosine 5  phosphosulfate reductase
   Adenosine 5'-phosphosulfate + Glutaredoxin (reduced) => AMP + Glutaredoxin (oxidized) + 2 H+ + Sulfite  (cytosol)
   Genes: k141_274_53

3. FMNH2 dependent monooxygenase  pentanesulfonate
   Reduced FMN + O2 + Pentanesulfonate => FMN C17H19N4O9P + H2O + H+ + Pentanal + Sulfite  (cytosol)
   Genes: k141_19_27

4. FMNH2 dependent monooxygenase
   Reduced FMN + O2 + Taurine => Aminoacetaldehyde + FMN C17H19N4O9P + H2O + H+ + Sulfite  (cytosol)
   Genes: k141_19_27

Genes: k141_108_16, k141_270_63, k141_78_16, k141_274_53, k141_19_27